draft (petemeng/metagenomics-best-practices): Amino Acid Metabolism
Organism: an organism or community that the file does not name
31 reactions and 6 genes.
The model file names no subsystems; reactions are grouped by the subsystem or pathway that their identifiers have in BiGG, VMH, KEGG or MetaCyc, so a group may be only a fragment of its pathway.

reaction | equation | compartment | EC | gene rule | PMID
Aminopeptidase | Gly asn L + H2O ⇌ L-Asparagine + Glycine | cytosol | - | SGB_016__k141_10582_19 | -
Aminopeptidase | Gly asp L + H2O ⇌ L-Aspartate + Glycine | cytosol | - | SGB_016__k141_10582_19 | -
Aminopeptidase | Ala L asp L + H2O ⇌ L-Alanine + L-Aspartate | cytosol | - | SGB_016__k141_10582_19 | -
Aminopeptidase | Ala-Gln + H2O ⇌ L-Alanine + L-Glutamine | cytosol | - | SGB_016__k141_10582_19 | -
Aminopeptidase | H2O + H+ + Met L ala L C8H16N2O3S ⇌ L-Alanine + L-Methionine | cytosol | - | SGB_016__k141_10582_19 | -
Aminopeptidase | Ala-L-Thr-L + H2O ⇌ L-Alanine + L-Threonine | cytosol | - | SGB_016__k141_10582_19 | -
Aminopeptidase | L-alanylglycine + H2O ⇌ L-Alanine + Glycine | cytosol | - | SGB_016__k141_10582_19 | -
Aminopeptidase | Ala L glu L + H2O ⇌ L-Alanine + L-Glutamate | cytosol | - | SGB_016__k141_10582_19 | -
Aminopeptidase | Ala-Leu + H2O ⇌ L-Alanine + L-Leucine | cytosol | - | SGB_016__k141_10582_19 | -
Aminopeptidase | Ala-His + H2O ⇌ L-Alanine + L-Histidine | cytosol | - | SGB_016__k141_10582_19 | -
Gly-Leu aminopeptidase | Gly-Leu + H2O ⇌ Glycine + L-Leucine + H+ | cytosol | - | SGB_016__k141_10582_19 | -
Aminopeptidase | Gly-Gln + H2O ⇌ L-Glutamine + Glycine | cytosol | - | SGB_016__k141_10582_19 | -
Carbamoyl-phosphate synthase (glutamine-hydrolysing) | 2 ATP + L-Glutamine + H2O + Bicarbonate → 2 ADP + Carbamoyl phosphate + L-Glutamate + 2 H+ + Phosphate | cytosol | - | SGB_016__k141_3460_46 | -
Aminopeptidase | Gly glu L + H2O ⇌ L-Glutamate + Glycine | cytosol | - | SGB_016__k141_10582_19 | -
Aminopeptidase | Gly-Met + H2O ⇌ Glycine + L-Methionine | cytosol | - | SGB_016__k141_10582_19 | -
Gly-Cys aminopeptidase | Gly-Cys + H2O ⇌ L-Cysteine + Glycine + H+ | cytosol | - | SGB_016__k141_10582_19 | -
Gly-Phe aminopeptidase | Gly-Phe + H2O ⇌ Glycine + L-Phenylalanine + H+ | cytosol | - | SGB_016__k141_10582_19 | -
Gly-Try aminopeptidase | Gly-Tyr + H2O ⇌ Glycine + L-Tyrosine + H+ | cytosol | - | SGB_016__k141_10582_19 | -
Pyridoxal-5-phosphate synthase | Glyceraldehyde 3-phosphate + L-Glutamine + Alpha-D-Ribose 5-phosphate → L-Glutamate + 3 H2O + H+ + Phosphate + Pyridoxal 5'-phosphate | cytosol | - | SGB_016__k141_25469_38 or (SGB_016__k141_25469_37 and SGB_016__k141_25469_38) | -
Pyridoxal-5-phosphate synthase | Glyceraldehyde 3-phosphate + L-Glutamine + D-Ribulose 5-phosphate → L-Glutamate + 3 H2O + H+ + Phosphate + Pyridoxal 5'-phosphate | cytosol | - | SGB_016__k141_25469_38 | -
Phospho-threonine phosphatase | H2O + L-Threonine O-3-phosphate ⇌ Phosphate + L-Threonine | cytosol | - | SGB_016__k141_14549_63 | -
Aminopeptidase | Gly pro L C7H12N2O3 + H2O → Glycine + H+ + L-Proline | cytosol | - | SGB_016__k141_10582_19 | -
Aminopeptidase | H2O + Proline-histidine-glutamine tripeptide → L-Glutamate + L-Histidine + L-Proline | cytosol | - | SGB_016__k141_10582_19 | -
Aminopeptidase | H2O + Lysine-glutamine-glycine tripeptide → L-Glutamate + Glycine + L-Lysine | cytosol | - | SGB_016__k141_10582_19 | -
Aminopeptidase | Glycine-glycine-glutamine tripeptide + H2O → L-Glutamine + 2 Glycine | cytosol | - | SGB_016__k141_10582_19 | -
Aminopeptidase | H2O + Serine-glutamine-glycine tripeptide → L-Glutamate + Glycine + L-Serine | cytosol | - | SGB_016__k141_10582_19 | -
3',5'-bisphosphate nucleotidase | H2O + Adenosine 3',5'-bisphosphate → AMP + Phosphate | cytosol | - | - | -
Chorismate synthase | 5-O-(1-Carboxyvinyl)-3-phosphoshikimate → Chorismate + Phosphate | cytosol | - | SGB_016__k141_3460_138 | -
Isobutyryl phosphotransacetylase | Isobutyryl-CoA + Phosphate → Coenzyme A + Isobutyryl phosphate | cytosol | - | - | -
Isobutyryl p acyl kinase | ADP + Isobutyryl phosphate → 2 methylpropanoic acid + ATP | cytosol | - | - | -
2 methylpropanoic acid transport H symport | 2 methylpropanoic acid [cytosol] + H+ [cytosol] ⇌ 2 methylpropanoic acid [extracellular space] + H+ [extracellular space] | several | - | - | -

Genes: SGB_016__k141_10582_19, SGB_016__k141_3460_46, SGB_016__k141_3460_138, SGB_016__k141_25469_38, SGB_016__k141_25469_37, SGB_016__k141_14549_63